Cardiolipin Biosynthesis CL(18:0/18:1(9Z)/18:1(9Z)/18:1(9Z)) (SMP0069628, PW070641)

Organism: Mus musculus
Category: Metabolic

Description:
Cardiolipin (CL) is an important component of the inner mitochondrial membrane where it constitutes about 20% of the total lipid composition. It is essential for the optimal function of numerous enzymes that are involved in mitochondrial energy metabolism (Wikipedia). Cardiolipin biosynthesis occurs mainly in the mitochondria, but there also exists an alternative synthesis route for CDP-diacylglycerol that takes place in the endoplasmic reticulum. This second route may supplement this pathway. All membrane-localized enzymes are coloured dark green in the image. First, dihydroxyacetone phosphate (or glycerone phosphate) from glycolysis is used by the cytosolic enzyme glycerol-3-phosphate dehydrogenase [NAD(+)] to synthesize sn-glycerol 3-phosphate. Second, the mitochondrial outer membrane enzyme glycerol-3-phosphate acyltransferase esterifies an acyl-group to the sn-1 position of sn-glycerol 3-phosphate to form 1-acyl-sn-glycerol 3-phosphate (lysophosphatidic acid or LPA). Third, the enzyme 1-acyl-sn-glycerol-3-phosphate acyltransferase converts LPA into phosphatidic acid (PA or 1,2-diacyl-sn-glycerol 3-phosphate) by esterifying an acyl-group to the sn-2 position of the glycerol backbone. PA is then transferred to the inner mitochondrial membrane to continue cardiolipin synthesis. Fourth, magnesium-dependent phosphatidate cytidylyltransferase catalyzes the conversion of PA into CDP-diacylglycerol. Fifth, CDP-diacylglycerol--glycerol-3-phosphate 3-phosphatidyltransferase synthesizes phosphatidylglycerophosphate (PGP). Sixth, phosphatidylglycerophosphatase and protein-tyrosine phosphatase dephosphorylates PGP to form phosphatidylglycerol (PG). Last, cardiolipin synthase catalyzes the synthesis of cardiolipin by transferring a phosphatidyl group from a second CDP-diacylglycerol to PG. It requires a divalent metal cation cofactor.

Reactions:
1. NADH + Dihydroxyacetone phosphate + Hydrogen Ion => NAD + Glycerol 3-phosphate; enzyme: Glycerol-3-phosphate dehydrogenase [NAD(+)], cytoplasmic (Gpd1)
2. Stearoyl-CoA + Glycerol 3-phosphate => Coenzyme A + LPA(18:0/0:0); enzyme: Glycerol-3-phosphate acyltransferase 1, mitochondrial (Gpam)
3. LPA(18:0/0:0) + Oleoyl-CoA => Coenzyme A + PA(18:0/18:1(9Z)); enzyme: 1-acyl-sn-glycerol-3-phosphate acyltransferase epsilon (Agpat5)
4. Transport: PA(18:0/18:1(9Z)) [Mitochondrial Outer Membrane] => PA(18:0/18:1(9Z)) [Mitochondrial Inner Membrane]
5. Cytidine triphosphate + PA(18:0/18:1(9Z)) => CDP-DG(18:0/18:1(9Z)) + Pyrophosphate; enzyme: Phosphatidate cytidylyltransferase 2 (Cds2); EC 2.7.7.41
6. CDP-DG(18:0/18:1(9Z)) + Glycerol 3-phosphate => Cytidine monophosphate + PGP(18:0/18:1(9Z)); enzyme: CDP-diacylglycerol--glycerol-3-phosphate 3-phosphatidyltransferase, mitochondrial (Pgs1); EC 2.7.8.5
7. Water + PGP(18:0/18:1(9Z)) => PG(18:0/18:1(9Z)) + Phosphate; enzyme: Phosphatidylglycerophosphatase and protein-tyrosine phosphatase 1 (Ptpmt1)
8. PG(18:0/18:1(9Z)) + CDP-DG(18:1(9Z)/18:1(9Z)) => Cytidine monophosphate + CL(18:0/18:1(9Z)/18:1(9Z)/18:1(9Z)); enzyme: Cardiolipin synthase (CMP-forming) (Crls1)

Linked pathways:
Glycolysis via Dihydroxyacetone phosphate

Proteins:
Glycerol-3-phosphate acyltransferase 1, mitochondrial (Gpam, Q61586); Phosphatidylglycerophosphatase and protein-tyrosine phosphatase 1 (Ptpmt1, Q66GT5); CDP-diacylglycerol--glycerol-3-phosphate 3-phosphatidyltransferase, mitochondrial (Pgs1, Q8BHF7); Phosphatidate cytidylyltransferase 2 (Cds2, Q99L43); 1-acyl-sn-glycerol-3-phosphate acyltransferase epsilon (Agpat5, Q9D1E8); Cardiolipin synthase (CMP-forming) (Crls1, Q80ZM8); Glycerol-3-phosphate dehydrogenase [NAD(+)], cytoplasmic (Gpd1, P13707)

Metabolites:
CDP-DG(18:0/18:1(9Z)); CDP-DG(18:1(9Z)/18:1(9Z)); CL(18:0/18:1(9Z)/18:1(9Z)/18:1(9Z)); Coenzyme A; Cytidine monophosphate; Cytidine triphosphate; Dihydroxyacetone phosphate; Glycerol 3-phosphate; Hydrogen Ion; LPA(18:0/0:0); NAD; NADH; Oleoyl-CoA; PA(18:0/18:1(9Z)); PG(18:0/18:1(9Z)); PGP(18:0/18:1(9Z)); Phosphate; Pyrophosphate; Stearoyl-CoA; Water